AGORA2 Acinetobacter baumannii AB TG19617, a genome-scale metabolic model of Acinetobacter baumannii AB TG19617: subsystems with one or two reactions

Polycyclic aromatic hydrocarbon degradation
1. Salicylate hydroxylase (EC 1.14.13.1)
   1-Hydroxy-2-naphthoate + 2 H+ + NADH + O2 => 1,2-Naphthalenediol + CO2 + H2O + NAD+  (cytosol)
   Genes: B770_RS0108005
2. salicylate,NADH:oxygen oxidoreductase (1-hydroxylating, decarboxylating), EC 1.14.13.1
   H+ + NADH + O2 + Salicylic acid, o-Hydroxybenzoic acid => Catechol + CO2 + H2O + NAD+  (cytosol)
   Genes: B770_RS0108005

Carbon fixation pathways in prokaryotes
1. 3-Hydroxypropionyl-CoA hydro-lyase
   3-hydroxypropanoyl-CoA(4-) <=> H2O + acryloyl-CoA(4-)  (cytosol)
   Genes: B770_RS0111430 or B770_RS0106350 or B770_RS0109945 or B770_RS0115875 or B770_RS0112640 or B770_RS0118370

Aminobenzoate degradation
1. 4-Nitrophenyl phosphate phosphohydrolase, EC 3.1.3.1, 3.1.3.2, 3.1.3.41
   4-nitrophenyl phosphate(2-) + H2O => H+ + phosphate + 4-Hydroxynitrobenzene, p-Nitrophenol  (cytosol)
   Genes: B770_RS0105090 or B770_RS0110795

Phosphonate and phosphinate metabolism
1. 2 aminoethylphosphonate pyruvate transaminase, EC 2.6.1.37
   (2-Aminoethyl)phosphonate + Pyruvate => L-alanine + Phosphonoacetaldehyde  (cytosol)
   Genes: B770_RS0106385

Nucleotide sugar metabolism
1. Glucose-1-Phosphate Thymidylyltransferase, EC 2.7.7.24
   dTTP + D-Glucose 1-phosphate + H+ => dTDP-glucose(2-) + Diphosphate  (cytosol)
   Genes: B770_RS0117355
2. DTDPglucose 4, 6-Dehydratase, EC 4.2.1.46
   dTDP-glucose(2-) => dTDP-4-dehydro-6-deoxy-alpha-D-glucose(2-) + H2O  (cytosol)
   Genes: B770_RS0117365

Galactose metabolism
1. UTP-Glucose-1-Phosphate Uridylyltransferase, EC 2.7.7.9
   D-Glucose 1-phosphate + H+ + UTP <=> Diphosphate + UDPglucose  (cytosol)
   Genes: B770_RS0112865
2. UDPglucose 4-Epimerase, EC 5.1.3.2
   UDPglucose <=> UDP-D-galactose(2-)  (cytosol)
   Genes: B770_RS0102675 or B770_RS0112850

tRNA Charging
1. glutamyl-tRNA reductase, EC 1.2.1.70
   L-Glutamyl-tRNA(Glu) + H+ + NADPH => L-Glutamate 1-semialdehyde + NADP+ + tRNA (Glu)  (cytosol)
   Genes: B770_RS0113300
2. Glutamyl-tRNA synthetase, EC 6.1.1.17
   ATP + L-glutamate + tRNA (Glu) => AMP + L-Glutamyl-tRNA(Glu) + Diphosphate  (cytosol)
   Genes: B770_RS0108765

Miscellaneous
1. Carboxylic Acid Dissociation, EC 4.2.1.1
   CO2 + H2O <=> H+ + Bicarbonate  (cytosol)
   Genes: B770_RS0108640 or B770_RS0118150

Biosynthesis of siderophore group nonribosomal peptides
1. isochorismatase, EC 3.3.2.1
   H2O + Isochorismate => 2,3-Dihydro-2,3-dihydroxybenzoate + Pyruvate  (cytosol)
   Genes: B770_RS0108245

Transport, extracellular
1. Indole-3-pyruvate decarboxylase, EC 4.1.1.43, 4.1.1.74
   H+ + Indolepyruvate <=> CO2 + indol-3-ylacetaldehyde  (cytosol)
   Genes: B770_RS0115165

Aminophosphonate metabolism
1. phosphonoacetaldehyde hydrolase, EC 3.11.1.1
   H2O + Phosphonoacetaldehyde => Acetaldehyde + phosphate  (cytosol)
   Genes: B770_RS0106380

Oxidative phosphorylation
1. Inorganic Diphosphatase, EC 3.6.1.1
   H2O + Diphosphate => H+ + 2 phosphate  (cytosol)
   Genes: B770_RS0105240